One subsystem of SRR9206046.asm1 (Gibbons-Lab/2021_microbiome_course_data), a genome-scale metabolic model of an organism or community that the file does not name: 4 reactions and 3 genes.
The model file names no subsystems; reactions are grouped by the subsystem or pathway that their identifiers have in BiGG, VMH, KEGG or MetaCyc, so a group may be only a fragment of its pathway.

1. Se-Adenosylselenohomocysteine hydrolase, EC 3.3.1.1
   H2O + Se-Adenosylselenohomocysteine => Adenosine + Selenohomocysteine  (cytosol)
   Genes: k141_45_76
   MetaNetX MNXR104302

2. Se-Adenosylselenohomocysteine hydrolase, EC 3.3.1.1
   H2O + Se-Adenosylselenohomocysteine <=> Adenosine + Selenohomocysteine  (cytosol)
   Genes: k141_45_76
   MetaNetX MNXR104302

3. O3-Acetyl-L-serine acetate-lyase (adding hydrogen sulfide), cytosol, EC 2.5.1.47
   O-Acetyl-L-serine + Selenide => Acetate + Selenocysteine  (cytosol)
   Genes: k141_0_100
   KEGG R03601; MetaNetX MNXR95414

4. Selenocysteine lyase (nadph)
   Nicotinamide adenine dinucleotide phosphate - reduced + Selenocysteine => L-Alanine + Nicotinamide adenine dinucleotide phosphate + Selenide  (cytosol)
   Genes: k141_33_8
   MetaNetX MNXR104313

Subsystem: Selenoamino acid metabolism